One subsystem of 1203593.0 (lanl/friendlyNets), a genome-scale metabolic model of Veillonella sp. HPA0037: 13 reactions and 9 genes.
The model file names no subsystems; reactions are grouped by the subsystem or pathway that their identifiers have in BiGG, VMH, KEGG or MetaCyc, so a group may be only a fragment of its pathway.

1. 2-amino-4-hydroxy-6-(D-erythro-1,2,3-trihydroxypropyl)-7,8-dihydropteridine glycolaldehyde-lyase, EC 4.1.2.25
   Dihydroneopterin <=> Glycolaldehyde + 6-hydroxymethyl dihydropterin  (cytosol)
   Genes: EPD77183.1

2. ATP:2-amino-4-hydroxy-6-hydroxymethyl-7,8-dihydropteridine 6'-pyrophosphotransferase, EC 2.7.6.3
   ATP + 6-hydroxymethyl dihydropterin => AMP + H+ + 2-Amino-4-hydroxy-6-hydroxymethyl-7-8-dihydropteridinediphosphate  (cytosol)
   Genes: EPD77184.1

3. 2-amino-4-hydroxy-6-hydroxymethyl-7,8-dihydropteridine-diphosphate:4-aminobenzoate 2-amino-4-hydroxydihydropteridine-6-methenyltransferase, EC 2.5.1.15
   ABEE + 2-Amino-4-hydroxy-6-hydroxymethyl-7-8-dihydropteridinediphosphate => PPi + H+ + Dihydropteroate  (cytosol)
   Genes: EPD77182.1 or EPD77184.1

4. 2-amino-4-hydroxy-6-hydroxymethyl-7,8-dihydropteridine:4-aminobenzoate 2-amino-4-hydroxydihydropteridine-6-methenyltransferase, EC 2.5.1.15
   ABEE + 6-hydroxymethyl dihydropterin <=> H2O + Dihydropteroate  (cytosol)
   Genes: EPD77182.1 or EPD77184.1

5. 7,8-dihydropteroate:L-glutamate ligase (ADP-forming), EC 6.3.2.12, 6.3.2.17
   ATP + L-Glutamate + Dihydropteroate => ADP + Phosphate + H+ + Dihydrofolate  (cytosol)
   Genes: EPD79759.1 and EPD79759.1

6. 5,6,7,8-tetrahydrobiopterin:NAD+ oxidoreductase, EC 1.5.1.34, 1.6.99.7
   Dihydrobiopterin + NADH + H+ <=> Tetrahydrobiopterin + NAD  (cytosol)
   Genes: EPD79329.1

7. 5,6,7,8-tetrahydrobiopterin:NADP+ oxidoreductase, EC 1.5.1.34
   NADPH + H+ + Dihydrobiopterin <=> NADP + Tetrahydrobiopterin  (cytosol)
   Genes: EPD79329.1

8. GTP 8,9-hydrolase, EC 3.5.4.16
   H2O + GTP => Formamidopyrimidine nucleoside triphosphate  (cytosol)
   Genes: EPD79699.1 or EPD77181.1

9. formamidopyrimidine nucleoside triphosphate amidohydrolase, EC 3.5.4.16
   Formamidopyrimidine nucleoside triphosphate + H2O <=> 2,5-Diaminopyrimidine nucleoside triphosphate + Formate + H+  (cytosol)
   Genes: EPD79699.1 or EPD77181.1

10. 2,5-Diaminopyrimidine nucleoside triphosphate mutase, EC 3.5.4.16
   2,5-Diaminopyrimidine nucleoside triphosphate <=> 2,5-Diamino-6-(5'-triphosphoryl-3',4'-trihydroxy-2'-oxopentyl)- amino-4-oxopyrimidine  (cytosol)
   Genes: EPD79699.1 or EPD77181.1

11. 2-Amino-4-hydroxy-6-(erythro-1,2,3-trihydroxypropyl) dihydropteridine triphosphate hydrolase, EC 3.5.4.16
   2,5-Diamino-6-(5'-triphosphoryl-3',4'-trihydroxy-2'-oxopentyl)- amino-4-oxopyrimidine => 7,8-Dihydroneopterin 3'-triphosphate + H2O  (cytosol)
   Genes: EPD79697.1 or EPD79699.1 or EPD77181.1

12. Tetrahydrofolate:L-glutamate gamma-ligase (ADP-forming), EC 6.3.2.17
   ATP + L-Glutamate + Tetrahydrofolate => THF-L-glutamate + ADP + Phosphate + H+  (cytosol)
   Genes: EPD79759.1

13. 7-aminomethyl-7-carbaguanine:NADP+ oxidoreductase, EC 1.7.1.13
   Base Q + 2 NADP <=> 7-Cyano-7-deazaguanine + 2 NADPH + 3 H+  (cytosol)
   Genes: EPD79421.1

Subsystem: Folate biosynthesis